isoleucine synthesis in Arabidopsis thaliana
Subsystem of Arnold2014_fum2_Cold_Loopless_Rmin (HAHerrmann/FluxSamplingCol0Fum2), a genome-scale metabolic model of Arabidopsis thaliana. It holds 6 reactions and 9 genes.

1. Thr dehydratase, EC 4.3.1.19
   Threonine → 2-Oxobutanoate + Ammonia  (chloroplast)
   Genes: 4*(OMR1) Closed in the default model.

2. AL synthase, EC 2.2.1.6
   2-(alpha-Hydroxyethyl)thiamine diphosphate + 2-Oxobutanoate → 2-Aceto-2-hydroxybutanoate + ThPP, Thiamine pyrophosphate  (chloroplast)
   Genes: 2*(CSR1)

3. Ketol-acid reductoisomerase, EC 1.1.1.86
   2-Aceto-2-hydroxybutanoate ⇌ (R)-3-Hydroxy-3-methyl-2-oxopentanoate  (chloroplast)
   Genes: AT3G58610

4. Ketol-acid reductoisomerase, EC 1.1.1.86
   (R)-3-Hydroxy-3-methyl-2-oxopentanoate + H+, proton + Nicotinamide adenine dinucleotide phosphate - reduced → Nicotinamide adenine dinucleotide phosphate + 2,3-Dihydroxy-3-methylpentanoate  (chloroplast)
   Genes: AT3G58610

5. DH-acid dehydratase, EC 4.2.1.9
   2,3-Dihydroxy-3-methylpentanoate → H2O, water + 3-Methyl-2-oxopentanoate  (chloroplast)
   Genes: AT3G23940

6. B.-chain-aa transaminase, EC 2.6.1.42
   3-Methyl-2-oxopentanoate + Glutamate ⇌ alpha-Ketoglutarate, 2-Oxoglutarate + Isoleucine  (chloroplast)
   Genes: BCAT3 or BCAT-2 or ATBCAT-5

Genes: 4*, OMR1, 2*, CSR1, AT3G58610, AT3G23940, BCAT3, BCAT-2, ATBCAT-5